KBase model GCF_000011245.1: Transport, Vacuolar
Organism: Oceanobacillus iheyensis HTE831
3 reactions and 2 genes.
The model file names no subsystems; reactions are grouped by the subsystem or pathway that their identifiers have in BiGG, VMH, KEGG or MetaCyc, so a group may be only a fragment of its pathway.

1. H2Ot5
   H2O [cytosol] => H2O [extracellular space]

2. GLUt2
   L-Glutamate [extracellular space] + H+ [extracellular space] <=> L-Glutamate [cytosol] + H+ [cytosol]
   Genes: OB_RS00115

3. L-lysine transport out via proton antiport reversible
   L-Lysine [cytosol] + H+ [extracellular space] <=> L-Lysine [extracellular space] + H+ [cytosol]
   Genes: OB_RS16280

Genes: OB_RS00115, OB_RS16280